# Toluene degradation (SMP0514529)

Organism: Pseudomonas stutzeri DSM 4166
Category: Metabolite Pathway / Metabolic
Propagated by homology from SMP0246278

## Summary
Toluene degradation allows bacteria to use toluene, a common environmental pollutant, as both a carbon and energy source. Toluene enters the bacterial cell by passive diffusion due to its hydrophobic nature. Once within the cell, toluene undergoes a variety of enzymatic reactions. The first step is for the Gamma-Subunit of benzylsuccinate synthase to convert it into benzylsuccinate. This intermediate is then converted to Benzylsuccinyl-CoA by subunit of Benzylsuccinate CoA-transferases. Subsequently, Benzylsuccinyl-CoA undergoes a series of enzymatic reactions to form Benzoylsuccinyl-CoA, and finally benzoyl-CoA, which enters the benzoate degradation pathway, providing the bacteria with energy and carbon for growth and survival.